Pathway: Metabolic pathways - Indicator indicator (greater honeyguide) (part 7 of 8)
KEGG pathway iin01100
Organism: Indicator indicator (greater honeyguide) (Eukaryotes > Animals > Birds > other Telluraves)
The steps and any description are KEGG's general ones. This genome's genes are matched to them by orthology.
Only part of this genome's gene assignments is listed here.

## Further reactions
- L-Noradrenaline <=> L-Normetanephrine. S-Adenosyl-L-methionine + L-Noradrenaline <=> S-Adenosyl-L-homocysteine + L-Normetanephrine (R02534, EC 2.1.1.6). Catalysed by catechol O-methyltransferase: COMT.
- L-Normetanephrine <=> 3-Methoxy-4-hydroxyphenylglycolaldehyde. L-Normetanephrine + H2O + Oxygen <=> 3-Methoxy-4-hydroxyphenylglycolaldehyde + Ammonia + Hydrogen peroxide (R04893, EC 1.4.3.4). Catalysed by monoamine oxidase: 128968231, MAOB.
- 3'-Phosphoadenylyl sulfate <=> Adenylyl sulfate. 3'-Phosphoadenylyl sulfate + H2O <=> Adenylyl sulfate + Orthophosphate (R00508, EC 3.1.3.7). Catalysed by 3'(2'), 5'-bisphosphate nucleotidase: BPNT1 (128979434); Golgi-resident PAP phosphatase: BPNT2 (128977244).
- D-Galactose <=> Galactitol. D-Galactose + NADH + H+ <=> Galactitol + NAD+ (R01093, EC 1.1.1.21). Catalysed by aldehyde reductase: 128971546, 128980321, 128980322.
- D-Galactose <=> Galactitol. D-Galactose + NADPH + H+ <=> Galactitol + NADP+ (R01095, EC 1.1.1.21). Catalysed by aldehyde reductase: 128971546, 128980321, 128980322.
- UDP-alpha-D-galactose <=> Lactose. UDP-alpha-D-galactose + D-Glucose <=> UDP + Lactose (R00503, EC 2.4.1.22). Catalysed by beta-1,4-galactosyltransferase 1: B4GALT1; beta-1,4-galactosyltransferase 2: B4GALT2.
- Lactose <=> alpha-D-Glucose + D-Galactose. Lactose + H2O <=> alpha-D-Glucose + D-Galactose (R01678, EC 3.2.1.108, 3.2.1.23). Catalysed by lactase-phlorizin hydrolase: LCT (128967216); beta-galactosidase: GLB1.
- Raffinose <=> Sucrose. Raffinose + H2O <=> D-Galactose + Sucrose (R01103, EC 3.2.1.22). Catalysed by alpha-galactosidase: GLA (128972739).
- Melibiose <=> D-Glucose. Melibiose + H2O <=> D-Galactose + D-Glucose (R01101, EC 3.2.1.22). Catalysed by alpha-galactosidase: GLA.
- D-Gal alpha 1->6D-Gal alpha 1->6D-Glucose <=> D-Galactose. D-Gal alpha 1->6D-Gal alpha 1->6D-Glucose + H2O <=> D-Galactose + Melibiose (R05549, EC 3.2.1.22). Catalysed by alpha-galactosidase: GLA.
- Raffinose <=> Stachyose. Stachyose + H2O <=> Raffinose + D-Galactose (R03634, EC 3.2.1.22). Catalysed by alpha-galactosidase: GLA.
- sn-Glycerol 3-phosphate <=> Glycerone phosphate. sn-Glycerol 3-phosphate + NAD+ <=> Glycerone phosphate + NADH + H+ (R00842, EC 1.1.1.8). Catalysed by glycerol-3-phosphate dehydrogenase (NAD+): 128967046, GPD1L (128969924), GPD1 (128979037).
- sn-Glycerol 3-phosphate <=> Glycerol. ATP + Glycerol <=> ADP + sn-Glycerol 3-phosphate (R00847, EC 2.7.1.30). Catalysed by glycerol kinase: GK (128969244).
- sn-Glycerol 3-phosphate <=> Glycerone phosphate. sn-Glycerol 3-phosphate + FAD <=> Glycerone phosphate + FADH2 (R00848, EC 1.1.5.3). Catalysed by glycerol-3-phosphate dehydrogenase: GPD2 (128967087).
- Acylglycerone phosphate <=> O-Alkylglycerone phosphate. Acylglycerone phosphate + Long-chain alcohol <=> O-Alkylglycerone phosphate + Long-chain acid anion (R04311, EC 2.5.1.26). Catalysed by alkyldihydroxyacetonephosphate synthase: AGPS (128966999).
- 2-Acetyl-1-alkyl-sn-glycero-3-phosphocholine <=> 1-Organyl-2-lyso-sn-glycero-3-phosphocholine. Acetyl-CoA + 1-Organyl-2-lyso-sn-glycero-3-phosphocholine <=> CoA + 2-Acetyl-1-alkyl-sn-glycero-3-phosphocholine (R03437, EC 2.3.1.67). Catalysed by lysophosphatidylcholine acyltransferase / lyso-PAF acetyltransferase: LPCAT1 (128967563), LPCAT2 (128973347).
- 1-Organyl-2-lyso-sn-glycero-3-phosphocholine <=> 1-Radyl-2-acyl-sn-glycero-3-phosphocholine. Acyl-CoA + 1-Organyl-2-lyso-sn-glycero-3-phosphocholine <=> CoA + 1-Radyl-2-acyl-sn-glycero-3-phosphocholine (R03438, EC 2.3.1.23). Catalysed by lysophosphatidylcholine acyltransferase / lyso-PAF acetyltransferase: LPCAT1, LPCAT2.
- 1-Organyl-2-lyso-sn-glycero-3-phosphocholine <=> 1-Radyl-2-acyl-sn-glycero-3-phosphocholine. 1-Radyl-2-acyl-sn-glycero-3-phosphocholine + H2O <=> 1-Organyl-2-lyso-sn-glycero-3-phosphocholine + Carboxylate (R07387, EC 3.1.1.4). Catalysed by secretory phospholipase A2: PLA2G12B, PLA2G12A, 128972231, PLA2G10, 128977535; phospholipase B1, membrane-associated: PLB1; calcium-independent phospholipase A2: PLA2G6.
- 2-Acetyl-1-alkyl-sn-glycero-3-phosphocholine <=> 1-Organyl-2-lyso-sn-glycero-3-phosphocholine. 2-Acetyl-1-alkyl-sn-glycero-3-phosphocholine + H2O <=> 1-Organyl-2-lyso-sn-glycero-3-phosphocholine + Acetate (R04452, EC 3.1.1.47). Catalysed by platelet-activating factor acetylhydrolase IB subunit beta/gamma: PAFAH1B2 (128977923).
- 1,2-Diacyl-sn-glycerol <=> Phosphatidate. ATP + 1,2-Diacyl-sn-glycerol <=> ADP + Phosphatidate (R02240, EC 2.7.1.107). Catalysed by diacylglycerol kinase (ATP): DGKB (128970131), DGKD (128970855), 128970942, DGKI (128971493), 128972436, DGKH (128974680), DGKE (128976494), DGKQ (128979433), DGKZ (128981341).
- N-Acetyl-D-glucosamine 6-phosphate <=> D-Glucosamine 6-phosphate. N-Acetyl-D-glucosamine 6-phosphate + H2O <=> D-Glucosamine 6-phosphate + Acetate (R02059, EC 3.5.1.25). Catalysed by N-acetylglucosamine-6-phosphate deacetylase: AMDHD2 (128974550).
- cis-4-Hydroxy-D-proline <=> 1-Pyrroline-4-hydroxy-2-carboxylate. cis-4-Hydroxy-D-proline + Oxygen <=> 1-Pyrroline-4-hydroxy-2-carboxylate + Hydrogen peroxide (R04221, EC 1.4.3.3). Catalysed by D-amino-acid oxidase: DAO.
- 3-(Methylthio)propanoate <=> 1,2-Dihydroxy-5-(methylthio)pent-1-en-3-one. 1,2-Dihydroxy-5-(methylthio)pent-1-en-3-one + Oxygen <=> 3-(Methylthio)propanoate + Formate + CO (R07363, EC 1.13.11.53). Catalysed by 1,2-dihydroxy-3-keto-5-methylthiopentene dioxygenase: ADI1.
- Phytic acid <=> 1-Diphosinositol pentakisphosphate. ATP + Phytic acid <=> ADP + 1-Diphosinositol pentakisphosphate (R05799, EC 2.7.4.24). Catalysed by inositol-hexakisphosphate/diphosphoinositol-pentakisphosphate 1-kinase: PPIP5K1 (128972194), PPIP5K2 (128979292).
- 1-Diphosinositol pentakisphosphate <=> 1D-myo-Inositol 1,5-bis(diphosphate) 2,3,4,6-tetrakisphosphate. ATP + 1-Diphosinositol pentakisphosphate <=> ADP + 1D-myo-Inositol 1,5-bis(diphosphate) 2,3,4,6-tetrakisphosphate (R10548, EC 2.7.4.21). Catalysed by inositol-hexakisphosphate 5-kinase: IP6K1 (128971570), IP6K2 (128971592).
- Phytic acid <=> 5-PP-InsP5. ATP + Phytic acid <=> ADP + 5-PP-InsP5 (R09087, EC 2.7.4.21). Catalysed by inositol-hexakisphosphate 5-kinase: IP6K1, IP6K2.
- 5-PP-InsP5 <=> 1D-myo-Inositol 1,5-bis(diphosphate) 2,3,4,6-tetrakisphosphate. ATP + 5-PP-InsP5 <=> ADP + 1D-myo-Inositol 1,5-bis(diphosphate) 2,3,4,6-tetrakisphosphate (R08964, EC 2.7.4.24). Catalysed by inositol-hexakisphosphate/diphosphoinositol-pentakisphosphate 1-kinase: PPIP5K1, PPIP5K2.
- Calcidiol <=> Secalciferol. Calcidiol + 2 Reduced adrenal ferredoxin + 2 H+ + Oxygen <=> Secalciferol + 2 Oxidized adrenal ferredoxin + H2O (R09516, EC 1.14.15.16). Catalysed by vitamin D3 24-hydroxylase: 128975237.
- Calcitriol <=> Calcitetrol. Calcitriol + 2 Reduced adrenal ferredoxin + 2 H+ + Oxygen <=> Calcitetrol + 2 Oxidized adrenal ferredoxin + H2O (R09515, EC 1.14.15.16). Catalysed by vitamin D3 24-hydroxylase: 128975237.
- 1-Acylglycerol <=> 1,2-Diacyl-sn-glycerol. Acyl-CoA + 1-Acylglycerol <=> CoA + 1,2-Diacyl-sn-glycerol (R03755, EC 2.3.1.22). Catalysed by 2-acylglycerol O-acyltransferase 2: MOGAT2 (128968411); 2-acylglycerol O-acyltransferase 1: MOGAT1 (128970665).
- 1-Acylglycerol <=> 1,2-Diacyl-sn-glycerol. 2,3-Dehydroacyl-CoA + 1-Acylglycerol <=> CoA + 1,2-Diacyl-sn-glycerol (R03756, EC 2.3.1.22). Catalysed by 2-acylglycerol O-acyltransferase 2: MOGAT2; 2-acylglycerol O-acyltransferase 1: MOGAT1.
- Lactosylceramide <=> Globotriaosylceramide. H2O + Globotriaosylceramide <=> D-Galactose + Lactosylceramide (R05961, EC 3.2.1.22). Catalysed by alpha-galactosidase: GLA.
- Galactosylgloboside <=> Monosialylgalactosylgloboside. CMP-N-acetylneuraminate + Galactosylgloboside <=> CMP + Monosialylgalactosylgloboside (R05967, EC 2.4.3.2). Catalysed by beta-galactoside alpha-2,3-sialyltransferase (sialyltransferase 4B): ST3GAL2.
- Monosialylgalactosylgloboside <=> V3(NeuAc)2-Gb5Cer. Monosialylgalactosylgloboside + CMP-N-acetylneuraminate <=> V3(NeuAc)2-Gb5Cer + CMP (R13175, EC 2.4.3.8). Catalysed by alpha-N-acetylneuraminate alpha-2,8-sialyltransferase (sialyltransferase 8A): ST8SIA1.
- Globoside <=> IV4-alpha-Gal-Gb4Cer. UDP-D-galactose + Globoside <=> UDP + IV4-alpha-Gal-Gb4Cer (R11376, EC 2.4.1.228). Catalysed by lactosylceramide 4-alpha-galactosyltransferase: A4GALT.
- NORint <=> NOR2 antigen. UDP-D-galactose + NORint <=> UDP + NOR2 antigen (R11377, EC 2.4.1.228). Catalysed by lactosylceramide 4-alpha-galactosyltransferase: A4GALT.
- GM1 <=> GD1a. CMP-N-acetylneuraminate + GM1 <=> CMP + GD1a (R05942, EC 2.4.3.2). Catalysed by beta-galactoside alpha-2,3-sialyltransferase (sialyltransferase 4B): ST3GAL2.
- GD1a <=> GT1a. CMP-N-acetylneuraminate + GD1a <=> CMP + GT1a (R05943, EC 2.4.3.-). Catalysed by alpha-N-acetyl-neuraminate alpha-2,8-sialyltransferase (sialyltransferase 8E): ST8SIA5.
- GM2 <=> GM1. GM1 + H2O <=> GM2 + D-Galactose (R06010, EC 3.2.1.23). Catalysed by beta-galactosidase: GLB1.
- GD1b <=> GT1b. CMP-N-acetylneuraminate + GD1b <=> CMP + GT1b (R05949, EC 2.4.3.2). Catalysed by beta-galactoside alpha-2,3-sialyltransferase (sialyltransferase 4B): ST3GAL2.
- GT1b <=> GQ1b. CMP-N-acetylneuraminate + GT1b <=> CMP + GQ1b (R05950, EC 2.4.99.-). Catalysed by alpha-N-acetyl-neuraminate alpha-2,8-sialyltransferase (sialyltransferase 8E): ST8SIA5.
- Choline phosphate <=> Choline. Choline phosphate + H2O <=> Choline + Orthophosphate (R06871, EC 3.1.3.75). Catalysed by phosphoethanolamine/phosphocholine phosphatase: PHOSPHO1 (128978554).
- Phosphatidylethanolamine <=> Phosphatidate. Phosphatidylethanolamine + H2O <=> Ethanolamine + Phosphatidate (R02051, EC 3.1.4.4). Catalysed by phospholipase D1/2: PLD1; phospholipase D3/4: PLD4.
- Phosphatidylethanolamine <=> Phosphatidylserine. Phosphatidylethanolamine + L-Serine <=> Phosphatidylserine + Ethanolamine (R07376, EC 2.7.8.29). Catalysed by phosphatidylserine synthase 2: PTDSS2 (128974013).
- CDP-diacylglycerol <=> Phosphatidylglycerophosphate. CDP-diacylglycerol + sn-Glycerol 3-phosphate <=> CMP + Phosphatidylglycerophosphate (R01801, EC 2.7.8.5). Catalysed by CDP-diacylglycerol---glycerol-3-phosphate 3-phosphatidyltransferase: PGS1 (128976718).
- D-Glucose 6-phosphate <=> D-Glucose. ATP + D-Glucose <=> ADP + D-Glucose 6-phosphate (R00299, EC 2.7.1.1, 2.7.1.2). Catalysed by hexokinase: HK1, HKDC1, HK3, 128978686; glucokinase: GCK.
- D-Glucose 6-phosphate <=> D-Glucose. D-Glucose 6-phosphate + H2O <=> D-Glucose + Orthophosphate (R00303, EC 3.1.3.9). Catalysed by glucose-6-phosphatase: G6PC2, G6PC1.
- D-Glucose 6-phosphate <=> 1D-myo-Inositol 3-phosphate (R07324, EC 5.5.1.4). Catalysed by myo-inositol-1-phosphate synthase: ISYNA1 (128978346).
- D-Ornithine <=> 5-Amino-2-oxopentanoic acid. D-Ornithine + H2O + Oxygen <=> 5-Amino-2-oxopentanoic acid + Ammonia + Hydrogen peroxide (R02457, EC 1.4.3.3). Catalysed by D-amino-acid oxidase: DAO.
- Lactosylceramide <=> Glucosylceramide. Lactosylceramide + H2O <=> Glucosylceramide + D-Galactose (R03355, EC 3.2.1.23). Catalysed by beta-galactosidase: GLB1.
- Asialo-GM1 <=> GM1b. CMP-N-acetylneuraminate + Asialo-GM1 <=> CMP + GM1b (R05957, EC 2.4.3.2). Catalysed by beta-galactoside alpha-2,3-sialyltransferase (sialyltransferase 4B): ST3GAL2.
- GM1b <=> GD1c. CMP-N-acetylneuraminate + GM1b <=> CMP + GD1c (R05958). Catalysed by alpha-N-acetyl-neuraminate alpha-2,8-sialyltransferase (sialyltransferase 8E): ST8SIA5.
- Lactosylceramide <=> Lactosylceramide sulfate. 3'-Phosphoadenylyl sulfate + Lactosylceramide <=> Adenosine 3',5'-bisphosphate + Lactosylceramide sulfate (R12960, EC 2.8.2.11). Catalysed by galactosylceramide sulfotransferase: GAL3ST1.
- Lactosylceramide <=> Lactosylceramide sulfate. Lactosylceramide sulfate + H2O <=> Lactosylceramide + Sulfate (R12961, EC 3.1.6.8). Catalysed by arylsulfatase A: ARSA.
- Glutathione <=> Cys-Gly. Glutathione + H2O <=> Cys-Gly + L-Glutamate (R00494, EC 3.4.19.13). Catalysed by gamma-glutamyltranspeptidase / glutathione hydrolase: GGT7 (128975308); gamma-glutamyltranspeptidase / glutathione hydrolase / leukotriene-C4 hydrolase: GGT5 (128975642), GGT1 (128975718).
- Cys-Gly <=> Glycine + L-Cysteine. Cys-Gly + H2O <=> L-Cysteine + Glycine (R00899, EC 3.4.11.2). Catalysed by aminopeptidase N: ANPEP (128972021).
- Glutathione <=> (5-L-Glutamyl)-L-amino acid. Glutathione + L-Amino acid <=> Cys-Gly + (5-L-Glutamyl)-L-amino acid (R01262, EC 2.3.2.2). Catalysed by gamma-glutamyltranspeptidase / glutathione hydrolase: GGT7; gamma-glutamyltranspeptidase / glutathione hydrolase / leukotriene-C4 hydrolase: GGT5, GGT1.
- (5-L-Glutamyl)-L-amino acid <=> 5-Oxoproline. (5-L-Glutamyl)-L-amino acid <=> 5-Oxoproline + L-Amino acid (R03749, EC 4.3.2.9). Catalysed by gamma-glutamylcyclotransferase: GGCT.
- Glutathione <=> R-S-Glutathione. RX + Glutathione <=> Halide + R-S-Glutathione (R03522, EC 2.5.1.18). Catalysed by prostaglandin-H2 D-isomerase / glutathione transferase: HPGDS (128968653); glutathione S-transferase kappa 1: GSTK1 (128971160); glutathione transferase: LANCL1 (128967073).
- R-S-Glutathione <=> R-S-Cysteinylglycine. R-S-Glutathione + H2O <=> R-S-Cysteinylglycine + L-Glutamate (R03916, EC 2.3.2.2). Catalysed by gamma-glutamyltranspeptidase / glutathione hydrolase: GGT7; gamma-glutamyltranspeptidase / glutathione hydrolase / leukotriene-C4 hydrolase: GGT5, GGT1.
- R-S-Cysteinylglycine <=> S-Substituted L-cysteine. R-S-Cysteinylglycine + H2O <=> S-Substituted L-cysteine + Glycine (R04951, EC 3.4.11.2). Catalysed by aminopeptidase N: ANPEP.
- Glutathione disulfide <=> Glutathione. 2 Glutathione + NADP+ <=> Glutathione disulfide + NADPH + H+ (R00115, EC 1.8.1.7). Catalysed by glutathione reductase (NADPH): GSR (128975404).
- Glutathione <=> 5-Oxoproline + Cys-Gly. Glutathione <=> Cys-Gly + 5-Oxoproline (R11861, EC 4.3.2.7). Catalysed by glutathione-specific gamma-glutamylcyclotransferase: CHAC2 (128969070), CHAC1 (128981814).
- Glutathione disulfide <=> Glutathione. Hydrogen peroxide + 2 Glutathione <=> Glutathione disulfide + 2 H2O (R00274, EC 1.11.1.9). Catalysed by glutathione peroxidase: GPX7 (128969528), GPX1 (128971705), GPX3 (128972797), GPX2 (128974141), GPX8 (128979585).
- Glutathione disulfide <=> Glutathione. Insulin + 2 Glutathione <=> Reduced insulin + Glutathione disulfide (R02824, EC 1.8.4.2). Catalysed by protein-disulfide reductase (glutathione): TXNDC12 (128969548).
- Glutathione disulfide <=> Glutathione. Protein dithiol + Glutathione disulfide <=> Protein disulfide + 2 Glutathione (R03915, EC 1.8.4.2). Catalysed by protein-disulfide reductase (glutathione): TXNDC12.
- Lc4Cer <=> 3'-isoLM1. CMP-N-acetylneuraminate + Lc4Cer <=> CMP + 3'-isoLM1 (R06153, EC 2.4.3.6). Catalysed by N-acetyllactosaminide alpha-2,3-sialyltransferase (sialyltransferase 6): ST3GAL3 (128969735); beta-galactoside alpha-2,3-sialyltransferase (sialyltransferase 4C): ST3GAL4 (128977917).
- Paragloboside <=> nLc5Cer. UDP-N-acetyl-D-glucosamine + Paragloboside <=> UDP + nLc5Cer (R05975, EC 2.4.1.149). Catalysed by N-acetyllactosaminide beta-1,3-N-acetylglucosaminyltransferase: B3GNT2 (128969037).
- nLc5Cer <=> nLc6Cer. UDP-D-galactose + nLc5Cer <=> UDP + nLc6Cer (R06033, EC 2.4.1.-). Catalysed by beta-1,4-galactosyltransferase 1: B4GALT1; beta-1,4-galactosyltransferase 3: B4GALT3.
- IV2Fuc-nLc4Cer <=> III3,IV2Fuc-nLc4Cer. GDP-L-fucose + IV2Fuc-nLc4Cer <=> GDP + III3,IV2Fuc-nLc4Cer (R06095, EC 2.4.1.152). Catalysed by 4-galactosyl-N-acetylglucosaminide 3-alpha-L-fucosyltransferase: FUT9 (128976040).
- Paragloboside <=> III3Fuc-nLc4Cer. GDP-L-fucose + Paragloboside <=> GDP + III3Fuc-nLc4Cer (R06025, EC 2.4.1.152). Catalysed by 4-galactosyl-N-acetylglucosaminide 3-alpha-L-fucosyltransferase: FUT9.
- Paragloboside <=> IV4Gala-nLc4-Cer. UDP-D-galactose + Paragloboside <=> UDP + IV4Gala-nLc4-Cer (R11375, EC 2.4.1.228). Catalysed by lactosylceramide 4-alpha-galactosyltransferase: A4GALT.
- Dolichyl diphosphate <=> Dolichyl phosphate. Dolichyl diphosphate + H2O <=> Dolichyl phosphate + Orthophosphate (R01004, EC 3.6.1.43). Catalysed by dolichyldiphosphatase: DOLPP1 (128976291).
- Pyridoxal <=> Pyridoxal phosphate. Pyridoxal phosphate + H2O <=> Pyridoxal + Orthophosphate (R00173, EC 3.1.3.74). Catalysed by pyridoxal phosphatase: PDXP; pyridoxal phosphate phosphatase PHOSPHO2: PHOSPHO2.
- P1,P3-Bis(5'-adenosyl) triphosphate <=> ADP. P1,P3-Bis(5'-adenosyl) triphosphate + H2O <=> ADP + AMP (R00187, EC 3.6.1.29). Catalysed by bis(5'-adenosyl)-triphosphatase: FHIT (128971828); ectonucleotide pyrophosphatase/phosphodiesterase family member 4: ENPP4 (128968942).
- L-Asparagine <=> L-Aspartate. L-Asparagine + H2O <=> L-Aspartate + Ammonia (R00485, EC 3.5.1.1). Catalysed by L-asparaginase / beta-aspartyl-peptidase: ASRGL1 (128975738).
- L-Asparagine <=> L-Aspartate. ATP + L-Aspartate + L-Glutamine + H2O <=> AMP + Diphosphate + L-Asparagine + L-Glutamate (R00578, EC 6.3.5.4). Catalysed by asparagine synthase (glutamine-hydrolysing): ASNS (128970030).
- ITP <=> IDP. ITP + H2O <=> IDP + Orthophosphate (R00719, EC 3.6.1.5). Catalysed by apyrase: ENTPD1, 128976240.
- IDP <=> IMP. IDP + H2O <=> IMP + Orthophosphate (R00961, EC 3.6.1.5, 3.6.1.6). Catalysed by apyrase: ENTPD1, 128976240; ectonucleoside triphosphate diphosphohydrolase 5/6: ENTPD6, ENTPD5; soluble calcium-activated nucleotidase 1: CANT1; ectonucleoside triphosphate diphosphohydrolase 4: ENTPD4.
- Ethanol <=> Acetaldehyde. Ethanol + NADP+ <=> Acetaldehyde + NADPH + H+ (R00746, EC 1.1.1.2). Catalysed by alcohol dehydrogenase (NADP+): AKR1A1.
- Ethanol <=> Acetaldehyde. Ethanol + NAD+ <=> Acetaldehyde + NADH + H+ (R00754, EC 1.1.1.1). Catalysed by S-(hydroxymethyl)glutathione dehydrogenase / alcohol dehydrogenase: 128968697.
- P1,P4-Bis(5'-uridyl) tetraphosphate <=> UTP. P1,P4-Bis(5'-uridyl) tetraphosphate + H2O <=> UTP + UMP (R00969, EC 3.6.1.17). Catalysed by bis(5'-nucleosidyl)-tetraphosphatase: NUDT2.
- Dolichyl phosphate D-mannose <=> GDP-mannose + Dolichyl phosphate. GDP-mannose + Dolichyl phosphate <=> GDP + Dolichyl phosphate D-mannose (R01009, EC 2.4.1.83). Catalysed by dolichol phosphate-mannose biosynthesis regulatory protein: DPM2.
- D-Ribose <=> D-Ribose 5-phosphate. ATP + D-Ribose <=> ADP + D-Ribose 5-phosphate (R01051, EC 2.7.1.15). Catalysed by ribokinase: RBKS (128980088).
- ADP-ribose <=> D-Ribose 5-phosphate. ADP-ribose + H2O <=> AMP + D-Ribose 5-phosphate (R01054, EC 3.6.1.13, 3.6.1.53). Catalysed by manganese-dependent ADP-ribose/CDP-alcohol diphosphatase: ADPRM (128976613); ADP-ribose diphosphatase / 8-oxo-dGDP phosphatase / ADP-D-ribose pyrophosphorylase: NUDT5 (128980997); ADP-ribose diphosphatase: NUDT9 (128975428).
- P1,P4-Bis(5'-guanosyl) tetraphosphate <=> GTP. P1,P4-Bis(5'-guanosyl) tetraphosphate + H2O <=> GTP + GMP (R01232, EC 3.6.1.17). Catalysed by bis(5'-nucleosidyl)-tetraphosphatase: NUDT2.
- 2-Oxosuccinamate <=> Oxaloacetate. 2-Oxosuccinamate + H2O <=> Oxaloacetate + Ammonia (R00348, EC 3.5.1.3). Catalysed by omega-amidase: NIT2.
- Acyl-[acyl-carrier protein] <=> trans-2,3-Dehydroacyl-[acyl-carrier protein]. Acyl-[acyl-carrier protein] + NADP+ <=> trans-2,3-Dehydroacyl-[acyl-carrier protein] + NADPH + H+ (R01404, EC 1.3.1.-). Catalysed by fatty acid synthase, animal type: FASN; mitochondrial enoyl-[acyl-carrier protein] reductase / trans-2-enoyl-CoA reductase: MECR.
- D-Xylose <=> Xylitol. Xylitol + NADP+ <=> D-Xylose + NADPH + H+ (R01431, EC 1.1.1.21). Catalysed by aldehyde reductase: 128971546, 128980321, 128980322.
- Cob(I)alamin <=> Cobamide coenzyme. ATP + Cob(I)alamin <=> Triphosphate + Cobamide coenzyme (R01492, EC 2.5.1.17). Catalysed by cob(I)alamin adenosyltransferase: MMAB.
- Deoxycytidine <=> dCMP. dCMP + H2O <=> Deoxycytidine + Orthophosphate (R01664, EC 3.1.3.5, 3.1.3.89). Catalysed by 5'-nucleotidase: NT5C2, NT5C1B, 128974039, NT5M, NT5C, NT5C1A, 128980133; 5'-deoxynucleotidase: HDDC2.
- Deoxycytidine <=> dCMP. ATP + Deoxycytidine <=> ADP + dCMP (R01666, EC 2.7.1.74). Catalysed by deoxycitidine/deoxyadenosine/deoxyguanosine kinase: 128972824.
- Pyridoxal <=> 4-Pyridoxate. Pyridoxal + Oxygen + H2O <=> 4-Pyridoxate + Hydrogen peroxide (R01709, EC 1.2.3.1). Catalysed by aldehyde oxidase: AOX1.
- (R)-S-Lactoylglutathione <=> (R)-Lactate. (R)-S-Lactoylglutathione + H2O <=> Glutathione + (R)-Lactate (R01736, EC 3.1.2.6). Catalysed by hydroxyacylglutathione hydrolase: 128974668.
- D-Sorbitol <=> alpha-D-Glucose. D-Sorbitol + NADP+ <=> alpha-D-Glucose + NADPH + H+ (R01787, EC 1.1.1.21). Catalysed by aldehyde reductase: 128971546, 128980321, 128980322.
- Sedoheptulose <=> Sedoheptulose 7-phosphate. ATP + Sedoheptulose <=> ADP + Sedoheptulose 7-phosphate (R01844, EC 2.7.1.14). Catalysed by sedoheptulokinase: SHPK (128977071).
- D-Glucosamine <=> D-Glucosamine 6-phosphate. ATP + D-Glucosamine <=> ADP + D-Glucosamine 6-phosphate (R01961, EC 2.7.1.1). Catalysed by hexokinase: HK1, HKDC1, HK3, 128978686.
- Imidazole-4-acetaldehyde <=> Imidazole-4-acetate. Imidazole-4-acetaldehyde + NAD+ + H2O <=> Imidazole-4-acetate + NADH + H+ (R04065, EC 1.2.1.3). Catalysed by aldehyde dehydrogenase family 9 member A1: ALDH9A1; aldehyde dehydrogenase family 7 member A1: ALDH7A1.
- N-Methylhistamine <=> Methylimidazole acetaldehyde. N-Methylhistamine + H2O + Oxygen <=> Methylimidazole acetaldehyde + Ammonia + Hydrogen peroxide (R04674, EC 1.4.3.4). Catalysed by monoamine oxidase: 128968231, MAOB.
- 5alpha-Pregnane-3,20-dione <=> Progesterone. 5alpha-Pregnane-3,20-dione + NADP+ <=> Progesterone + NADPH + H+ (R02208, EC 1.3.1.22). Catalysed by 3-oxo-5-alpha-steroid 4-dehydrogenase 2: SRD5A2; 3-oxo-5-alpha-steroid 4-dehydrogenase 3 / polyprenol reductase: SRD5A3.
- Prostaglandin H2 <=> Prostaglandin G2. Prostaglandin H2 + Acceptor + H2O <=> Prostaglandin G2 + Reduced acceptor (R00073, EC 1.14.99.1). Catalysed by prostaglandin-endoperoxide synthase 1: PTGS1 (128976375); prostaglandin-endoperoxide synthase 2: PTGS2 (128969447).
- Prostaglandin G2 <=> Arachidonate. Arachidonate + 2 Oxygen <=> Prostaglandin G2 (R01590, EC 1.14.99.1). Catalysed by prostaglandin-endoperoxide synthase 1: PTGS1; prostaglandin-endoperoxide synthase 2: PTGS2.
- Arachidonate <=> Phosphatidylcholine. Phosphatidylcholine + H2O <=> 1-Acyl-sn-glycero-3-phosphocholine + Arachidonate (R01317, EC 3.1.1.4). Catalysed by secretory phospholipase A2: PLA2G12B, PLA2G12A, 128972231, PLA2G10, 128977535; phospholipase B1, membrane-associated: PLB1; calcium-independent phospholipase A2: PLA2G6.
- Arachidonate <=> 14,15-EET. Arachidonate + Oxygen + NADPH + H+ <=> 14,15-EET + NADP+ + H2O (R07048, EC 1.14.14.1). Catalysed by cytochrome P450 family 2 subfamily C: 128967951; cytochrome P450 family 2 subfamily J: 128969664.
- Arachidonate <=> 11,12-EET. Arachidonate + Oxygen + NADPH + H+ <=> 11,12-EET + NADP+ + H2O (R07050, EC 1.14.14.1). Catalysed by cytochrome P450 family 2 subfamily C: 128967951; cytochrome P450 family 2 subfamily J: 128969664.
- Arachidonate <=> 8,9-EET. Arachidonate + Oxygen + NADPH + H+ <=> 8,9-EET + NADP+ + H2O (R07051, EC 1.14.14.1). Catalysed by cytochrome P450 family 2 subfamily C: 128967951; cytochrome P450 family 2 subfamily J: 128969664.
- Arachidonate <=> 5,6-EET. Arachidonate + Oxygen + NADPH + H+ <=> 5,6-EET + NADP+ + H2O (R07052, EC 1.14.14.1). Catalysed by cytochrome P450 family 2 subfamily C: 128967951; cytochrome P450 family 2 subfamily J: 128969664.
- Prostaglandin D2 <=> Prostaglandin H2. Prostaglandin H2 <=> Prostaglandin D2 (R02266, EC 5.3.99.2). Catalysed by prostaglandin-H2 D-isomerase: 128976202; prostaglandin-H2 D-isomerase / glutathione transferase: HPGDS.
- Thromboxane A2 <=> Prostaglandin H2. Prostaglandin H2 <=> Thromboxane A2 (R02268, EC 5.3.99.5). Catalysed by thromboxane-A synthase: TBXAS1 (128971109).
- Nicotinamide-beta-riboside <=> Nicotinamide D-ribonucleotide. Nicotinamide D-ribonucleotide + H2O <=> Nicotinamide-beta-riboside + Orthophosphate (R02323, EC 3.1.3.5). Catalysed by 5'-nucleotidase: NT5C2, NT5C1B, 128974039, NT5M, NT5C, NT5C1A, 128980133.
- Nicotinamide D-ribonucleotide <=> NAD+. NAD+ + H2O <=> AMP + Nicotinamide D-ribonucleotide (R00103, EC 3.6.1.22, 3.6.1.9). Catalysed by ectonucleotide pyrophosphatase/phosphodiesterase family member 1/3: ENPP3, ENPP1; NAD+ diphosphatase: NUDT13, NUDT12.
- Nicotinamide D-ribonucleotide <=> NAD+. ATP + Nicotinamide D-ribonucleotide <=> Diphosphate + NAD+ (R00137, EC 2.7.7.1, 2.7.7.18). Catalysed by nicotinamide mononucleotide adenylyltransferase: NMNAT2, NMNAT3, NMNAT1.
- Nicotinamide D-ribonucleotide <=> Nicotinamide. Nicotinamide D-ribonucleotide + Diphosphate <=> Nicotinamide + 5-Phospho-alpha-D-ribose 1-diphosphate (R01271, EC 2.4.2.12). Catalysed by nicotinamide phosphoribosyltransferase: NAMPT (128980991).
- Nicotinamide-beta-riboside <=> Nicotinamide D-ribonucleotide. ATP + Nicotinamide-beta-riboside <=> ADP + Nicotinamide D-ribonucleotide (R02324, EC 2.7.1.22). Catalysed by nicotinamide/nicotinate riboside kinase: 128972053, NMRK2, NMRK1.
- Bilirubin <=> Biliverdin. Bilirubin + NAD+ <=> Biliverdin + NADH + H+ (R02391, EC 1.3.1.24). Catalysed by biliverdin reductase: BLVRA (128969831).
- Bilirubin <=> Biliverdin. Bilirubin + NADP+ <=> Biliverdin + NADPH + H+ (R02393, EC 1.3.1.24). Catalysed by biliverdin reductase: BLVRA.
- Deoxycytidine <=> Deoxyuridine. Deoxycytidine + H2O <=> Deoxyuridine + Ammonia (R02485, EC 3.5.4.5). Catalysed by cytidine deaminase: CDA.
- Deoxyuridine <=> dUMP. ATP + Deoxyuridine <=> ADP + dUMP (R02099, EC 2.7.1.21). Catalysed by thymidine kinase: TK2, TK1.
- Deoxyuridine <=> dUMP. dUMP + H2O <=> Deoxyuridine + Orthophosphate (R02102, EC 3.1.3.5, 3.1.3.89). Catalysed by 5'-nucleotidase: NT5C2, NT5C1B, 128974039, NT5M, NT5C, NT5C1A, 128980133; 5'-deoxynucleotidase: HDDC2.
- Deoxyuridine <=> Uracil. Deoxyuridine + Orthophosphate <=> Uracil + 2-Deoxy-D-ribose 1-phosphate (R02484, EC 2.4.2.3). Catalysed by uridine phosphorylase: UPP2, UPP1.
- (R)-Lactaldehyde <=> Methylglyoxal. (R)-Lactaldehyde + NAD+ <=> Methylglyoxal + NADH + H+ (R02527, EC 1.1.1.79). Catalysed by glyoxylate/hydroxypyruvate reductase: GRHPR.
- (R)-S-Lactoylglutathione <=> Methylglyoxal. (R)-S-Lactoylglutathione <=> Glutathione + Methylglyoxal (R02530, EC 4.4.1.5). Catalysed by lactoylglutathione lyase: GLO1 (128979629).
- Prostaglandin F2alpha <=> Prostaglandin E2. Prostaglandin F2alpha + NADP+ <=> Prostaglandin E2 + NADPH + H+ (R02581, EC 1.1.1.184, 1.1.1.189). Catalysed by carbonyl reductase 1: CBR1.
- N-Trimethyl-2-aminoethylphosphonate <=> CMP-N-trimethyl-2-aminoethylphosphonate. CTP + N-Trimethyl-2-aminoethylphosphonate <=> Diphosphate + CMP-N-trimethyl-2-aminoethylphosphonate (R02590, EC 2.7.7.15). Catalysed by choline-phosphate cytidylyltransferase: PCYT1B, PCYT1A.
- beta-D-Fructose 2,6-bisphosphate <=> beta-D-Fructose 6-phosphate. beta-D-Fructose 2,6-bisphosphate + H2O <=> beta-D-Fructose 6-phosphate + Orthophosphate (R02731, EC 3.1.3.46). Catalysed by 6-phosphofructo-2-kinase / fructose-2,6-biphosphatase 3: PFKFB3 (128980954); fructose-2,6-bisphosphatase: TIGAR (128981284).
- 2-Deoxy-D-ribose 5-phosphate <=> Deoxyribose. 2-Deoxy-D-ribose 5-phosphate + ADP <=> Deoxyribose + ATP (R02750, EC 2.7.1.15). Catalysed by ribokinase: RBKS.
- (3R)-3-Hydroxyacyl-[acyl-carrier protein] <=> trans-2,3-Dehydroacyl-[acyl-carrier protein]. (3R)-3-Hydroxyacyl-[acyl-carrier protein] <=> trans-2,3-Dehydroacyl-[acyl-carrier protein] + H2O (R10208, EC 4.2.1.-). Catalysed by 3-hydroxyacyl-thioester dehydratase, animal type: HTD2.
- P1,P4-Bis(5'-xanthosyl) tetraphosphate <=> XTP. P1,P4-Bis(5'-xanthosyl) tetraphosphate + H2O <=> XTP + Xanthosine 5'-phosphate (R02805, EC 3.6.1.17). Catalysed by bis(5'-nucleosidyl)-tetraphosphatase: NUDT2.
- 5-Hydroxyindoleacetaldehyde <=> Serotonin. Serotonin + H2O + Oxygen <=> 5-Hydroxyindoleacetaldehyde + Ammonia + Hydrogen peroxide (R02908, EC 1.4.3.4). Catalysed by monoamine oxidase: 128968231, MAOB.
- Pantetheine <=> Pantetheine 4'-phosphate. ATP + Pantetheine <=> ADP + Pantetheine 4'-phosphate (R02971, EC 2.7.1.33). Catalysed by type II pantothenate kinase: PANK1, PANK3, PANK2.
- Leukotriene B4 <=> Leukotriene A4. Leukotriene A4 + H2O <=> Leukotriene B4 (R03057, EC 3.3.2.6). Catalysed by leukotriene-A4 hydrolase: LTA4H (128971272).
- Leukotriene A4 <=> 5(S)-HPETE. 5(S)-HPETE <=> Leukotriene A4 + H2O (R03058, EC 1.13.11.34). Catalysed by arachidonate 5-lipoxygenase: ALOX5 (128967883).
- 5(S)-HPETE <=> Arachidonate. Arachidonate + Oxygen <=> 5(S)-HPETE (R01595, EC 1.13.11.34). Catalysed by arachidonate 5-lipoxygenase: ALOX5.
- 3-Mercaptolactate <=> Mercaptopyruvate. 3-Mercaptolactate + NAD+ <=> Mercaptopyruvate + NADH + H+ (R03104, EC 1.1.1.27). Catalysed by L-lactate dehydrogenase: LDHB, 128974248.
- 4-Trimethylammoniobutanal <=> 4-Trimethylammoniobutanoate. 4-Trimethylammoniobutanal + NAD+ + H2O <=> 4-Trimethylammoniobutanoate + NADH + H+ (R03283, EC 1.2.1.3, 1.2.1.47). Catalysed by aldehyde dehydrogenase family 9 member A1: ALDH9A1; aldehyde dehydrogenase family 7 member A1: ALDH7A1.
- Pseudouridine <=> Pseudouridine 5'-phosphate. ATP + Pseudouridine <=> ADP + Pseudouridine 5'-phosphate (R03315, EC 2.7.1.83). Catalysed by pseudouridylate synthase / pseudouridine kinase: 128971456.
- D-myo-Inositol 1,3-bisphosphate <=> Inositol 1-phosphate. D-myo-Inositol 1,3-bisphosphate + H2O <=> Inositol 1-phosphate + Orthophosphate (R03330, EC 3.1.3.64). Catalysed by myotubularin: MTM1.
- Protein lysine <=> Procollagen 5-hydroxy-L-lysine. Protein lysine + 2-Oxoglutarate + Oxygen <=> Procollagen 5-hydroxy-L-lysine + Succinate + CO2 (R03376, EC 1.14.11.4). Catalysed by procollagen-lysine,2-oxoglutarate 5-dioxygenase 2: PLOD2 (128970817).
- Procollagen 5-hydroxy-L-lysine <=> 5-(D-Galactosyloxy)-L-lysine-procollagen. UDP-alpha-D-galactose + Procollagen 5-hydroxy-L-lysine <=> UDP + 5-(D-Galactosyloxy)-L-lysine-procollagen (R03380, EC 2.4.1.50). Catalysed by collagen beta-1,O-galactosyltransferase: COLGALT2 (128969372).
- 1-(1-Alkenyl)-sn-glycero-3-phosphoethanolamine <=> sn-Glycero-3-phosphoethanolamine. 1-(1-Alkenyl)-sn-glycero-3-phosphoethanolamine + H2O <=> Aldehyde + sn-Glycero-3-phosphoethanolamine (R03415, EC 3.3.2.2). Catalysed by alkenylglycerophosphocholine hydrolase: TMEM86A (128973941).
- N6,N6,N6-Trimethyl-L-lysine <=> (3S)-3-Hydroxy-N6,N6,N6-trimethyl-L-lysine. N6,N6,N6-Trimethyl-L-lysine + 2-Oxoglutarate + Oxygen <=> (3S)-3-Hydroxy-N6,N6,N6-trimethyl-L-lysine + Succinate + CO2 (R03451, EC 1.14.11.8). Catalysed by trimethyllysine dioxygenase: TMLHE (128972463).
- 1D-myo-Inositol 3,4,5,6-tetrakisphosphate <=> 1D-myo-Inositol 1,3,4,5,6-pentakisphosphate. ATP + 1D-myo-Inositol 3,4,5,6-tetrakisphosphate <=> ADP + 1D-myo-Inositol 1,3,4,5,6-pentakisphosphate (R03479, EC 2.7.1.134). Catalysed by inositol-1,3,4-trisphosphate 5/6-kinase / inositol-tetrakisphosphate 1-kinase: ITPK1.
- Phylloquinone <=> Vitamin K1 epoxide. Phylloquinone + Oxidized dithiothreitol + H2O <=> Vitamin K1 epoxide + Dithiothreitol (R03511, EC 1.17.4.4). Catalysed by vitamin-K-epoxide reductase (warfarin-sensitive): VKORC1L1 (128976956).
